output_orthofinder_from_ec042 (PaulineGHG/aucomana): 6-hydroxymethyl-dihydropterin diphosphate biosynthesis III (Chlamydia)
Organism: an organism or community that the file does not name
3 reactions and 3 genes.

1. GTP cyclohydrolase II (GTP-CYCLOHYDRO-II-RXN)
   3 H2O + GTP → 2 H+ + diphosphate + 2,5-diamino-6-(5-phospho-D-ribosylamino)pyrimidin-4(3H)-one + formate  (cytosol)
   Genes: EcHS_A1388

2. dihydroneopterin aldolase (H2NEOPTERINALDOL-RXN)
   D-erythro-7,8-dihydroneopterin → 6-(hydroxymethyl)-7,8-dihydropterin + glycolaldehyde  (cytosol)
   Genes: EcHS_A3236

3. 2-amino-4-hydroxy-6-hydroxymethyldihydropteridi ne pyrophosphokinase (H2PTERIDINEPYROPHOSPHOKIN-RXN)
   6-(hydroxymethyl)-7,8-dihydropterin + ATP → H+ + (7,8-dihydropterin-6-yl)methyl diphosphate + AMP  (cytosol)
   Genes: EcHS_A0145

Genes: EcHS_A1388, EcHS_A3236, EcHS_A0145